One subsystem of Path2Models BMID000000141801, a genome-scale metabolic model of Bordetella avium (strain 197N): 26 reactions and 53 genes.
The model assigns no subsystems; reactions are grouped by the KEGG pathway of their KEGG reaction, so a group may be only a fragment of its pathway. Arrows are two-way because the pipeline did not curate directions.

1. oxalosuccinate carboxy-lyase (2-oxoglutarate-forming), EC 1.1.1.41, 1.1.1.42, 4.1.1.-
   H(+) + oxalatosuccinate(3-) <-> CO(2) + 2-oxoglutarate  (intracellular)
   Genes: BAV1860 or BAV2709 or MetaCyc_GCKI_1888_MONOMER or MetaCyc_GCKI_2771_MONOMER

2. R00621, EC 1.2.4.2
   2 H(+) + 2-oxoglutarate + Thiamine diphosphate <-> CO(2) + 3-Carboxy-1-hydroxypropyl-ThPP  (intracellular)
   Genes: BAV1203 or BAV1204 or BAV1205 or BAV1665 or BAV1972

3. R03316, EC 1.2.4.2
   [Dihydrolipoyllysine-residue succinyltransferase] S-succinyldihydrolipoyllysine + Thiamine diphosphate <-> 3-Carboxy-1-hydroxypropyl-ThPP + Enzyme N6-(lipoyl)lysine  (intracellular)
   Genes: BAV1203 or BAV1204 or BAV1205 or BAV1665 or BAV1972

4. R03270, EC 1.2.4.1
   H(+) + [Dihydrolipoyllysine-residue acetyltransferase] S-acetyldihydrolipoyllysine + Thiamine diphosphate <-> 2-Hydroxyethyl-ThPP + Enzyme N6-(lipoyl)lysine  (intracellular)
   Genes: BAV1201 or BAV1663 or BAV1205 or BAV1664 or BAV1665 or BAV1972

5. pyruvate:thiamin diphosphate acetaldehydetransferase (decarboxylating), EC 1.2.4.1, 2.2.1.6, 4.1.1.1
   H(+) + H(+) + pyruvate + Thiamine diphosphate <-> CO(2) + 2-Hydroxyethyl-ThPP  (intracellular)
   Genes: BAV1201 or BAV1663 or BAV0899 or BAV0902 or BAV0961 or BAV1880 or BAV2672 or BAV2673 or BAV3387 or BAV1205 or BAV1664 or BAV1665 or BAV1972 or MetaCyc_GCKI_740_MONOMER or MetaCyc_GCKI_1222_MONOMER or MetaCyc_GCKI_1690_MONOMER

6. GTP:oxaloacetate carboxy-lyase (adding GTP;phosphoenolpyruvate-forming), EC 4.1.1.32
   H(+) + oxaloacetate + GTP <-> CO(2) + GDP(2-) + phosphoenolpyruvate  (intracellular)
   Genes: BAV1626 or BAV0320 or MetaCyc_GCKI_1652_MONOMER

7. ITP:oxaloacetate carboxy-lyase (adding ITP; phosphoenolpyruvate-forming), EC 4.1.1.32, 4.1.1.49
   H(+) + CO(2) + phosphoenolpyruvate + IDP <-> ITP(3-) + oxaloacetate  (intracellular)
   Genes: BAV1626 or BAV0320

8. Succinate:CoA ligase (IDP-forming), EC 6.2.1.4
   H(+) + phosphate + IDP + succinyl-CoA(5-) <-> CoA + succinate(2-) + ITP(3-)  (intracellular)
   Genes: BAV2303 or BAV2304

9. Succinate:CoA ligase (ADP-forming), EC 6.2.1.4, 6.2.1.5
   ADP + phosphate + succinyl-CoA(5-) <-> CoA + succinate(2-) + ATP  (intracellular)
   Genes: BAV2303 or BAV2304

10. Succinate:CoA ligase (GDP-forming), EC 6.2.1.4
   H(+) + CoA + succinate(2-) + GTP <-> GDP(2-) + phosphate + succinyl-CoA(5-)  (intracellular)
   Genes: BAV2303 or BAV2304

11. succinyl-CoA:enzyme N6-(dihydrolipoyl)lysine S-succinyltransferase, EC 2.3.1.61
   dihydrolipoylprotein + succinyl-CoA(5-) <-> CoA + [Dihydrolipoyllysine-residue succinyltransferase] S-succinyldihydrolipoyllysine  (intracellular)
   Genes: BAV1204 or BAV1203 or BAV1205 or BAV1665 or BAV1972

12. 2-oxoglutarate:ferredoxin oxidoreductase (decarboxylating), EC 1.2.7.3
   2 H(+) + CO(2) + 2 reduced ferredoxin + succinyl-CoA(5-) <-> CoA + 2 oxidized ferredoxin + 2-oxoglutarate  (intracellular)
   Genes: BAV1203 or BAV1204 or BAV1205 or BAV1665 or BAV1972

13. Isocitrate:NAD+ oxidoreductase (decarboxylating), EC 1.1.1.286, 1.1.1.41
   NAD(+) + isocitrate(3-) <-> NADH(2-) + CO(2) + 2-oxoglutarate  (intracellular)
   Genes: BAV1860 or BAV2709

14. pyruvate:ferredoxin 2-oxidoreductase (CoA-acetylating), EC 1.2.7.-, 1.2.7.1
   H(+) + CO(2) + reduced ferredoxin + acetyl-CoA(4-) <-> CoA + oxidized ferredoxin + pyruvate  (intracellular)
   Genes: BAV1201 or BAV1205 or BAV1663 or BAV1664 or BAV1665 or BAV1972

15. Pyruvate:carbon-dioxide ligase (ADP-forming), EC 6.4.1.1
   pyruvate + ATP + bicarbonate <-> H(+) + oxaloacetate + ADP + phosphate  (intracellular)
   Genes: MetaCyc_GCKI_3070_MONOMER

16. acetyl-CoA:oxaloacetate C-acetyltransferase (thioester-hydrolysing), EC 2.3.3.1, 2.3.3.3, 4.1.3.7
   H2O + acetyl-CoA(4-) + oxaloacetate <-> H(+) + CoA + citrate  (intracellular)
   Genes: BAV1187 or BAV0715 or MetaCyc_GCKI_1208_MONOMER

17. citrate hydro-lyase (cis-aconitate-forming), EC 4.2.1.3, 4.2.1.4
   H2O + cis-aconitate(3-) <-> citrate  (intracellular)
   Genes: BAV0625 or BAV1017 or BAV2509 or BAV2514 or BAV2732 or MetaCyc_GCKI_636_MONOMER or MetaCyc_GCKI_1039_MONOMER or MetaCyc_GCKI_2561_MONOMER or MetaCyc_GCKI_2566_MONOMER or MetaCyc_GCKI_2795_MONOMER

18. acetyl-CoA:oxaloacetate C-acetyltransferase [(pro-S)-carboxymethyl-forming, ADP-phosphorylating], EC 2.3.3.8, 4.1.3.6
   CoA + citrate + ATP <-> acetyl-CoA(4-) + oxaloacetate + ADP + phosphate  (intracellular)
   Genes: BAV1187 or BAV0715

19. acetyl-CoA:enzyme N6-(dihydrolipoyl)lysine S-acetyltransferase, EC 2.3.1.12
   dihydrolipoylprotein + acetyl-CoA(4-) <-> CoA + [Dihydrolipoyllysine-residue acetyltransferase] S-acetyldihydrolipoyllysine  (intracellular)
   Genes: BAV1664 or BAV1201 or BAV1205 or BAV1663 or BAV1665 or BAV1972

20. (S)-malate:NAD+ oxidoreductase, EC 1.1.1.299, 1.1.1.37, 1.1.1.38
   H(+) + NADH(2-) + oxaloacetate <-> NAD(+) + (S)-malate  (intracellular)
   Genes: BAV1180 or MetaCyc_GCKI_1201_MONOMER

21. (S)-malate hydro-lyase (fumarate-forming), EC 4.2.1.2
   H2O + fumarate(2-) <-> (S)-malate  (intracellular)
   Genes: BAV0711 or BAV0733 or MetaCyc_GCKI_723_MONOMER or MetaCyc_GCKI_745_MONOMER

22. enzyme N6-(dihydrolipoyl)lysine:NAD+ oxidoreductase, EC 1.8.1.4
   H(+) + NADH(2-) + Enzyme N6-(lipoyl)lysine <-> dihydrolipoylprotein + NAD(+)  (intracellular)
   Genes: BAV1205 or BAV1665 or BAV1972 or BAV1203 or BAV1204 or BAV1201 or BAV1663 or BAV1664

23. ATP:oxaloacetate carboxy-lyase (transphosphorylating;phosphoenolpyruvate-forming), EC 4.1.1.49
   CO(2) + ADP + phosphoenolpyruvate <-> ATP + oxaloacetate  (intracellular)
   Genes: BAV0320 or BAV1626

24. Succinate:ubiquinone oxidoreductase, EC 1.3.5.1
   succinate(2-) + Ubiquinone <-> Ubiquinol + fumarate(2-)  (intracellular)
   Genes: BAV0956 or BAV1182 or BAV1183 or BAV1184 or BAV1185 or BAV3254

25. Isocitrate:NADP+ oxidoreductase, EC 1.1.1.42
   H(+) + oxalatosuccinate(3-) + NADPH <-> NADP(+) + isocitrate(3-)  (intracellular)
   Genes: BAV1860 or BAV2709

26. isocitrate hydro-lyase (cis-aconitate-forming), EC 4.2.1.3
   H2O + cis-aconitate(3-) <-> isocitrate(3-)  (intracellular)
   Genes: BAV0625 or BAV1017 or BAV2509 or BAV2514 or BAV2732

Genes: BAV1201, BAV1663, BAV0899, BAV0902, BAV0961, BAV1880, BAV2672, BAV2673, BAV3387, BAV1205, BAV1664, BAV1665, BAV1972, MetaCyc_GCKI_740_MONOMER, MetaCyc_GCKI_1222_MONOMER, MetaCyc_GCKI_1690_MONOMER, BAV1203, BAV1204, BAV1626, BAV0320, MetaCyc_GCKI_1652_MONOMER, BAV2303, BAV2304, BAV1860, BAV2709, MetaCyc_GCKI_1888_MONOMER, MetaCyc_GCKI_2771_MONOMER, BAV0711, BAV0733, MetaCyc_GCKI_723_MONOMER, MetaCyc_GCKI_745_MONOMER, BAV0625, BAV1017, BAV2509, BAV2514, BAV2732, MetaCyc_GCKI_636_MONOMER, MetaCyc_GCKI_1039_MONOMER, MetaCyc_GCKI_2561_MONOMER, MetaCyc_GCKI_2566_MONOMER, MetaCyc_GCKI_2795_MONOMER, BAV1187, BAV0715, MetaCyc_GCKI_1208_MONOMER, BAV1180, MetaCyc_GCKI_1201_MONOMER, BAV0956, BAV1182, BAV1183, BAV1184, BAV1185, BAV3254, MetaCyc_GCKI_3070_MONOMER

Subsystem: Citrate cycle (TCA cycle)